One subsystem of lane121s003971_bin.1.s (franciscozorrilla/soil_auxo), a genome-scale metabolic model of an organism or community that the file does not name: 5 reactions and 2 genes.
The model file names no subsystems; reactions are grouped by the subsystem or pathway that their identifiers have in BiGG, VMH, KEGG or MetaCyc, so a group may be only a fragment of its pathway.

reaction | equation | compartment | EC | gene rule | PMID
Catechol 1,2-dioxygenase; | Catechol + O2 → Cis,cis-Muconate + 2 H+ | cytosol | 1.13.11.1 | - | -
Muconate cycloisomerase | Cis,cis-Muconate + H+ ⇌ Mucolactone | cytosol | 5.5.1.1 | NODE_7_length_129651_cov_100_316313_66 | -
Mucolactone isomerase | Mucolactone ⇌ 5-Oxo-4,5-dihydrofuran-2-acetate | cytosol | 5.3.3.4 | - | -
3-oxoadipate enol-lactone hydrolase | 5-Oxo-4,5-dihydrofuran-2-acetate + H2O → 3-Oxoadipate + H+ | cytosol | 3.1.1.24 | NODE_1_length_1525267_cov_97_535093_321 | -
3-oxoadipate CoA-transferase | 3-Oxoadipate + Succinyl-CoA → 3-Oxoadipyl-CoA + Succinate | cytosol | 2.8.3.6 | - | -

Subsystem: Aromatic Compounds Degradation, B Ketoadipate pathway